One subsystem of Shewanella_sp_A9_bc55_testmultiplegenomes (TheMEMOLab/SalmonMicrobialGenomeAtlas_SMGA), a genome-scale metabolic model of an organism or community that the file does not name: 23 reactions and 32 genes.

- chorismate + L-glutamine → 4-amino-4-deoxychorismate + L-glutamate in the cytosol. 4-amino-4-deoxychorismate synthase (EC 2.6.1.85), encoded by Shewanella_sp._A9_bc55__testmultiplegenomes.RAST.CDS.2005 or Shewanella_sp._A9_bc55__testmultiplegenomes.RAST.CDS.637.
- 4-amino-4-deoxychorismate → 4-Aminobenzoate + H+ + Pyruvate in the cytosol. 4-aminobenzoate synthase (EC 4.1.3.38), encoded by Shewanella_sp._A9_bc55__testmultiplegenomes.RAST.CDS.401.
- 2-Amino-4-hydroxy-6-hydroxymethyl-7,8-dihydropteridine + 4-Aminobenzoate → Dihydropteroate + H2O in the cytosol. dihydropteroate synthase, encoded by Shewanella_sp._A9_bc55__testmultiplegenomes.RAST.CDS.1678 or (Shewanella_sp._A9_bc55__testmultiplegenomes.RAST.CDS.3671 or Shewanella_sp._A9_bc55__testmultiplegenomes.RAST.CDS.4047).
- ATP + Dihydropteroate + L-glutamate → ADP + 7,8-Dihydrofolate + H+ + phosphate in the cytosol. dihydrofolate synthase (EC 6.3.2.12, 6.3.2.17), encoded by (Shewanella_sp._A9_bc55__testmultiplegenomes.RAST.CDS.1084 or Shewanella_sp._A9_bc55__testmultiplegenomes.RAST.CDS.1085) and (Shewanella_sp._A9_bc55__testmultiplegenomes.RAST.CDS.1084 or Shewanella_sp._A9_bc55__testmultiplegenomes.RAST.CDS.1085).
- 7,8-Dihydrofolate + NADP+ ⇌ Folate + NADPH in the cytosol. dihydrofolate reductase, encoded by (Shewanella_sp._A9_bc55__testmultiplegenomes.RAST.CDS.2917 or Shewanella_sp._A9_bc55__testmultiplegenomes.RAST.CDS.758) or Shewanella_sp._A9_bc55__testmultiplegenomes.RAST.CDS.3888.
- 7,8-Dihydrofolate + H+ + NADPH ⇌ NADP+ + 5,6,7,8-Tetrahydrofolate in the cytosol. Dihydrofolate Reductase (EC 1.5.1.3), encoded by (Shewanella_sp._A9_bc55__testmultiplegenomes.RAST.CDS.758 or Shewanella_sp._A9_bc55__testmultiplegenomes.RAST.CDS.2917) or Shewanella_sp._A9_bc55__testmultiplegenomes.RAST.CDS.3888.
- ATP + Formate + 5,6,7,8-Tetrahydrofolate → 10-Formyltetrahydrofolate + ADP + phosphate in the cytosol. Formate-Tetrahydrofolate Ligase, encoded by Shewanella_sp._A9_bc55__testmultiplegenomes.RAST.CDS.2315.
- 10-Formyltetrahydrofolate + ATP + 4 L-glutamate → 10-formyltetrahydrofolate-[Glu](5) + ADP + 3 H2O + H+ + phosphate in the cytosol. Folylpolyglutamate Synthetase (10Fthf), encoded by (Shewanella_sp._A9_bc55__testmultiplegenomes.RAST.CDS.1084 or Shewanella_sp._A9_bc55__testmultiplegenomes.RAST.CDS.1085) and (Shewanella_sp._A9_bc55__testmultiplegenomes.RAST.CDS.1085 or Shewanella_sp._A9_bc55__testmultiplegenomes.RAST.CDS.1084).
- 10-Formyltetrahydrofolate + H2O → Formate + H+ + 5,6,7,8-Tetrahydrofolate in the cytosol. formyltetrahydrofolate deformylase (EC 3.5.1.10), encoded by Shewanella_sp._A9_bc55__testmultiplegenomes.RAST.CDS.1505.
- N2-Formyl-N1-(5-phospho-D-ribosyl)glycinamide + 2 H+ + 5,6,7,8-Tetrahydrofolate ⇌ N1-(5-Phospho-D-ribosyl)glycinamide + H2O + 5,10-Methenyltetrahydrofolate in the cytosol. rxn03005, encoded by Shewanella_sp._A9_bc55__testmultiplegenomes.RAST.CDS.74.
- 5-formyltetrahydrofolate(2-) + H+ ⇌ H2O + 5,10-Methenyltetrahydrofolate in the cytosol. aminomethyltransferase, encoded by Shewanella_sp._A9_bc55__testmultiplegenomes.RAST.CDS.4335 or Shewanella_sp._A9_bc55__testmultiplegenomes.RAST.CDS.4413.
- H2O + 5,10-Methenyltetrahydrofolate ⇌ 10-Formyltetrahydrofolate + H+ in the cytosol. Methenyltetrahydrofolate Cyclohydrolase (EC 1.5.1.15, 3.5.4.9), encoded by Shewanella_sp._A9_bc55__testmultiplegenomes.RAST.CDS.1250.
- 5,10-Methylenetetrahydrofolate + NADP+ ⇌ 5,10-Methenyltetrahydrofolate + NADPH in the cytosol. Methylenetetrahydrofolate Dehydrogenase (NADP) (EC 1.5.1.5), encoded by Shewanella_sp._A9_bc55__testmultiplegenomes.RAST.CDS.1250.
- 2-Amino-4-hydroxy-6-hydroxymethyl-7,8-dihydropteridine diphosphate + 4-Aminobenzoate → Dihydropteroate + Diphosphate in the cytosol. dihydropteroate synthase (EC 2.5.1.15), encoded by Shewanella_sp._A9_bc55__testmultiplegenomes.RAST.CDS.1678 or (Shewanella_sp._A9_bc55__testmultiplegenomes.RAST.CDS.4047 or Shewanella_sp._A9_bc55__testmultiplegenomes.RAST.CDS.3671).
- 7,8-dihydroneopterin 3-triphosphate(4-) + 3 H2O → Dihydroneopterin + 2 H+ + 3 phosphate in the cytosol. alkaline phosphatase (Dihydroneopterin) (EC 3.1.3.1), encoded by (Shewanella_sp._A9_bc55__testmultiplegenomes.RAST.CDS.2263 or Shewanella_sp._A9_bc55__testmultiplegenomes.RAST.CDS.4300 or Shewanella_sp._A9_bc55__testmultiplegenomes.RAST.CDS.3610 or Shewanella_sp._A9_bc55__testmultiplegenomes.RAST.CDS.2262 or Shewanella_sp._A9_bc55__testmultiplegenomes.RAST.CDS.4301 or Shewanella_sp._A9_bc55__testmultiplegenomes.RAST.CDS.393 or Shewanella_sp._A9_bc55__testmultiplegenomes.RAST.CDS.394) or Shewanella_sp._A9_bc55__testmultiplegenomes.RAST.CDS.1951.
- Dihydroneopterin → 2-Amino-4-hydroxy-6-hydroxymethyl-7,8-dihydropteridine + glycolaldehyde in the cytosol. dihydroneopterin aldolase, encoded by Shewanella_sp._A9_bc55__testmultiplegenomes.RAST.CDS.4046.
- 2-Amino-4-hydroxy-6-hydroxymethyl-7,8-dihydropteridine + ATP → 2-Amino-4-hydroxy-6-hydroxymethyl-7,8-dihydropteridine diphosphate + AMP + H+ in the cytosol. 2-amino-4-hydroxy-6-hydroxymethyldihydropteridine diphosphokinase, encoded by Shewanella_sp._A9_bc55__testmultiplegenomes.RAST.CDS.4047 or Shewanella_sp._A9_bc55__testmultiplegenomes.RAST.CDS.3671.
- 5-formyltetrahydrofolate(2-) + ATP → ADP + 5,10-Methenyltetrahydrofolate + phosphate in the cytosol. 5-Formethyltetrahydrofolate Cyclo-Ligase (EC 6.3.3.2), encoded by Shewanella_sp._A9_bc55__testmultiplegenomes.RAST.CDS.3913.
- 5-Methyltetrahydrofolate + NADP+ ⇌ 2 H+ + 5,10-Methylenetetrahydrofolate + NADPH in the cytosol. methylenetetrahydrofolate reductase NADPH2, encoded by Shewanella_sp._A9_bc55__testmultiplegenomes.RAST.CDS.3566.
- GTP + H2O → Formamidopyrimidine nucleoside triphosphate in the cytosol. GTP 7, 8-8, 9-Dihydrolase (EC 3.5.4.16), encoded by Shewanella_sp._A9_bc55__testmultiplegenomes.RAST.CDS.2914 or Shewanella_sp._A9_bc55__testmultiplegenomes.RAST.CDS.2915 or Shewanella_sp._A9_bc55__testmultiplegenomes.RAST.CDS.2692.
- Formamidopyrimidine nucleoside triphosphate + H2O → 2,5-Diaminopyrimidine nucleoside triphosphate + Formate + H+ in the cytosol. Formamidopyrimidine Nucleoside Triphosphate 7, 8-8, 9-Dihydrolase (EC 3.5.4.16), encoded by Shewanella_sp._A9_bc55__testmultiplegenomes.RAST.CDS.2914 or Shewanella_sp._A9_bc55__testmultiplegenomes.RAST.CDS.2915 or Shewanella_sp._A9_bc55__testmultiplegenomes.RAST.CDS.2692.
- 2,5-Diaminopyrimidine nucleoside triphosphate → 2,5-Diamino-6-(5-triphosphoryl-3,4-trihydroxy-2-oxopentyl)- amino-4-oxopyrimidine in the cytosol. GTP 7, 8-8, 9-Dihydrolase (EC 3.5.4.16), encoded by Shewanella_sp._A9_bc55__testmultiplegenomes.RAST.CDS.2692 or Shewanella_sp._A9_bc55__testmultiplegenomes.RAST.CDS.2914 or Shewanella_sp._A9_bc55__testmultiplegenomes.RAST.CDS.2915.
- 7,8-dihydroneopterin 3-triphosphate(4-) + H2O → 2,5-Diamino-6-(5-triphosphoryl-3,4-trihydroxy-2-oxopentyl)- amino-4-oxopyrimidine in the cytosol. 2-Amino-4-Hydroxy-6- (Erythro-1, 2, 3-Trihydroxypropyl) Dihydropteridine Triphosphate 7, 8-8, 9-Dihydrolase (EC 3.5.4.16), encoded by Shewanella_sp._A9_bc55__testmultiplegenomes.RAST.CDS.396 or (Shewanella_sp._A9_bc55__testmultiplegenomes.RAST.CDS.2692 or Shewanella_sp._A9_bc55__testmultiplegenomes.RAST.CDS.2914 or Shewanella_sp._A9_bc55__testmultiplegenomes.RAST.CDS.2915).

Subsystem: Folate metabolism